blankName (saracardoso/Metabolic_Models): Pyruvate metabolism
Organism: Homo sapiens
33 reactions and 47 genes.

1. MAR01568, EC 1.2.1.4, 1.2.1.5
   acetaldehyde + H2O + NAD+ → acetate + 2 H+ + NADH  (cytosol)
   Genes: ALDH3B1 or ALDH3A1 or ALDH3B2 or ALDH1A3
   Evidence: PMID 11790142, 2060039, 2549038, 4387261, 8155713, 8328987
   Rhea 25295, 25294; KEGG R00710; MetaNetX MNXR95749 Closed in the default model.

2. MAR04087, EC 1.1.1.38, 1.1.1.39
   malate + NAD+ → CO2 + NADH + pyruvate  (mitochondria)
   Genes: ME2 or ME3
   Evidence: PMID 15989682, 16171388, 4407365, 4778267, 7757881, 8106447
   KEGG R00214; MetaNetX MNXR101446 Closed in the default model.

3. MAR04143, EC 6.4.1.1
   ATP + HCO3- + pyruvate → ADP + H+ + OAA + Pi  (mitochondria)
   Genes: PC
   Evidence: PMID 12437512, 7918683
   Rhea 20845, 20844; KEGG R00344; MetaNetX MNXR102391

4. MAR04103, EC 4.1.1.32
   GTP + OAA → CO2 + GDP + PEP  (mitochondria)
   Genes: PCK2
   Evidence: PMID 11851336, 14505680, 728402, 8325643, 8645161
   Rhea 10389, 10388; KEGG R00431; MetaNetX MNXR102487

5. MAR04280, EC 1.1.1.27
   H+ + NADH + pyruvate ⇌ L-lactate + NAD+  (mitochondria)
   Genes: LDHB or LDHA or UEVLD or LDHC or LDHAL6A or LDHAL6B
   Evidence: PMID 12042361, 17045662, 7449128, 9927705, 18253497
   KEGG R00703; MetaNetX MNXR101040

6. MAR04089, EC 1.1.1.38, 1.1.1.40
   malate + NADP+ → CO2 + NADPH + pyruvate  (cytosol)
   Genes: RWDD2A or ME1
   Evidence: PMID 15989682, 16171388, 1935931, 4407365, 4778267, 7757881, 8106447
   KEGG R00216; MetaNetX MNXR101443 Closed in the default model.

7. MAR08512, EC 1.1.2.4
   D-lactate + NAD+ ⇌ H+ + NADH + pyruvate  (cytosol)
   Genes: LDHD
   KEGG R00704; MetaNetX MNXR101037

8. MAR04091, EC 1.1.1.38, 1.1.1.40
   malate + NADP+ → CO2 + NADPH + pyruvate  (mitochondria)
   Genes: ME2 or ME3
   Evidence: PMID 15989682, 16171388, 1935931, 4407365, 4778267, 7757881, 8106447
   KEGG R00216; MetaNetX MNXR101443 Closed in the default model.

9. MAR04093, EC 3.1.2.1
   acetyl-CoA + H2O → acetate + CoA + H+  (cytosol)
   Genes: ACOT12
   Evidence: PMID 11322891, 12545200, 16951743, 34392, 6151837, 7696329
   Rhea 20290, 20289; KEGG R00227; MetaNetX MNXR95363 Closed in the default model.

10. MAR04095, EC 3.1.2.1
   acetyl-CoA + H2O → acetate + CoA + H+  (mitochondria)
   Genes: ACOT12
   Evidence: PMID 11322891, 12545200, 16951743, 34392, 6151837, 7696329
   Rhea 20290, 20289; KEGG R00227; MetaNetX MNXR95363 Closed in the default model.

11. MAR04101, EC 4.1.1.32
   GTP + OAA → CO2 + GDP + PEP  (cytosol)
   Genes: PCK1
   Evidence: PMID 11851336, 14505680, 728402, 8325643, 8645161
   Rhea 10389, 10388; KEGG R00431; MetaNetX MNXR102487 Closed in the default model.

12. MAR04193, EC 2.7.1.40
   CDP + H+ + PEP → CTP + pyruvate  (cytosol)
   Genes: PKM or PKLR
   Evidence: PMID 1009117, 7154942
   Rhea 56954, 56952; KEGG R00572; MetaNetX MNXR103373

13. MAR08498
   acetone + H+ + NADPH + O2 → H2O + hydroxyacetone + NADP+  (cytosol)
   Genes: CYP2E1
   MetaNetX MNXR95423 Closed in the default model.

14. MAR08499
   H+ + hydroxyacetone + NADPH + O2 → 2 H2O + methylglyoxal + NADP+  (cytosol)
   Genes: CYP2E1
   MetaNetX MNXR95422 Closed in the default model.

15. MAR03853, EC 4.4.1.5
   GSH + methylglyoxal → (R)-S-lactoylglutathione  (cytosol)
   Genes: GLO1 or GLOD4
   Rhea 19071, 19069; KEGG R02530; MetaNetX MNXR100355

16. MAR03857, EC 3.1.2.6
   (R)-S-lactoylglutathione + H2O → D-lactate + GSH + H+  (cytosol)
   Genes: HAGH or HAGHL
   KEGG R01736; MetaNetX MNXR100353 Closed in the default model.

17. MAR03859, EC 1.1.2.4
   D-lactate [cytosol] + 2 ferricytochrome C [mitochondria] → 2 ferrocytochrome C [mitochondria] + 2 H+ [cytosol] + pyruvate [cytosol]
   Genes: LDHD or CYB5D1
   KEGG R00197; MetaNetX MNXR106428 Closed in the default model.

18. MAR08502, EC 1.1.1.1
   (R)-S-lactoylglutathione + H+ + NADH ⇌ D-lactaldehyde + GSH + NAD+  (cytosol)
   Genes: ADHFE1 or ADH6 or ADH1A or ADH7 or ADH1B or ADH5 or ADH4 or ADH1C
   KEGG R03082; MetaNetX MNXR101009

19. MAR08504, EC 1.2.1.3
   D-lactaldehyde + H2O + NAD+ → D-lactate + 2 H+ + NADH  (cytosol)
   Genes: ALDH3A2 or ALDH2 or ALDH1B1 or ALDH9A1 or ALDH7A1
   KEGG R01735; MetaNetX MNXR101019 Closed in the default model.

20. MAR08509, EC 1.1.1.21, 1.1.1.2
   D-lactaldehyde + H+ + NADPH → NADP+ + propane-1,2-diol  (cytosol)
   Genes: AKR7A2 or AKR1B1 or AKR1A1
   MetaNetX MNXR103108

21. MAR08507
   NAD+ + propane-1,2-diol → D-lactaldehyde + H+ + NADH  (cytosol)
   Genes: ADHFE1 or ADH6 or PTGR3 or ADH1A or ADH7 or ADH1B or ADH5 or ADH4 or ADH1C
   MetaNetX MNXR95713 Closed in the default model.

22. MAR08508
   NAD+ + propane-1,2-diol → H+ + lactaldehyde + NADH  (cytosol)
   Genes: ADHFE1 or ADH6 or PTGR3 or ADH1A or ADH7 or ADH1B or ADH5 or ADH4 or ADH1C
   MetaNetX MNXR95714 Closed in the default model.

23. MAR03855, EC 1.1.1.21
   H+ + lactaldehyde + NADPH → NADP+ + propane-1,2-diol  (cytosol)
   Genes: AKR1B1 or AKR1B10
   KEGG R02577; MetaNetX MNXR107414 Closed in the default model.

24. MAR08503, EC 1.2.1.4, 1.2.1.5
   H2O + lactaldehyde + NAD+ → 2 H+ + L-lactate + NADH  (cytosol)
   Genes: ALDH3B1 or ALDH3A2 or ALDH3A1 or ALDH3B2 or ALDH9A1 or ALDH7A1 or ALDH1A3
   MetaNetX MNXR101018 Closed in the default model.

25. MAR08514, EC 1.1.2.4
   2 ferricytochrome C [mitochondria] + L-lactate [cytosol] → 2 ferrocytochrome C [mitochondria] + 2 H+ [cytosol] + pyruvate [cytosol]
   Genes: LDHD or CYB5D1
   KEGG R00196 Closed in the default model.

26. MAR03854, EC 1.1.1.21
   H+ + methylglyoxal + NADH → lactaldehyde + NAD+  (cytosol)
   Genes: AKR1B1 or AKR1B10
   KEGG R02531; MetaNetX MNXR95715 Closed in the default model.

27. MAR08497, EC 1.1.1.21, 1.1.1.2
   H+ + methylglyoxal + NADPH → hydroxyacetone + NADP+  (cytosol)
   Genes: AKR7A2 or AKR1B1 or AKR1A1
   Rhea 27988, 27986; KEGG R02528; MetaNetX MNXR95788

28. MAR08500, EC 1.1.1.21, 1.1.1.2
   H+ + hydroxyacetone + NADPH → NADP+ + propane-1,2-diol  (cytosol)
   Genes: AKR7A2 or AKR1B1 or AKR1A1
   MetaNetX MNXR95789

29. MAR08501, EC 1.1.1.79, 1.1.1.81
   H+ + methylglyoxal + NADPH → D-lactaldehyde + NADP+  (cytosol)
   Genes: GRHPR
   MetaNetX MNXR101007

30. MAR08506, EC 1.2.1.3
   H2O + lactaldehyde + NAD+ → 2 H+ + L-lactate + NADH  (mitochondria)
   Genes: ALDH3A2 or ALDH2 or ALDH1B1 or ALDH9A1 or ALDH7A1
   MetaNetX MNXR101018 Closed in the default model.

31. MAR08511, EC 3.1.2.6
   (R)-S-lactoylglutathione + H2O → D-lactate + GSH + H+  (mitochondria)
   Genes: HAGH or HAGHL
   KEGG R01736; MetaNetX MNXR100353

32. MAR08516
   DHAP → methylglyoxal + Pi  (cytosol)
   Genes: AUH
   Rhea 17938, 17937; KEGG R01016; MetaNetX MNXR101551 Closed in the default model.

33. MAR08517, EC 4.2.3.3
   GAP → methylglyoxal + Pi  (cytosol)
   KEGG R01016; MetaNetX MNXR101551, MNXR101552 Closed in the default model.

Genes: ALDH3B1, ALDH3A1, ALDH3B2, ALDH1A3, GLO1, GLOD4, AKR1B1, AKR1B10, HAGH, HAGHL, LDHD, CYB5D1, ME2, ME3, RWDD2A, ME1, ACOT12, PCK1, PCK2, PC, PKM, PKLR, AKR7A2, AKR1A1, CYP2E1, GRHPR, ADHFE1, ADH6, ADH1A, ADH7, ADH1B, ADH5, ADH4, ADH1C, ALDH3A2, ALDH9A1, ALDH7A1, ALDH2, ALDH1B1, PTGR3, AUH, LDHB, LDHA, UEVLD, LDHC, LDHAL6A, LDHAL6B